One subsystem of 1316408.3 (emmamglass/Bacterial_Pathogens_GENRE_Database), a genome-scale metabolic model of Streptococcus sp. HSISM1: 19 reactions and 30 genes.
The model file names no subsystems; reactions are grouped by the subsystem or pathway that their identifiers have in BiGG, VMH, KEGG or MetaCyc, so a group may be only a fragment of its pathway.
Identifiers like bcv:Bcav_3037 are KEGG genes, often of other species, which seem to stand in for this genome's matching genes.

- UDP -> UDP-glucose in the cytosol. UDP-glucose:glycogen 4-alpha-D-glucosyltransferase (EC 2.4.1.11, 2.4.1.12, 2.4.1.168), encoded by bcv:Bcav_3037 or pfla:Pflav_084020 or ipa:Isop_1901 or say:TPY_1410.
- Sucrose + H2O <-> ALPHA-D-GLUCOSE + FRUCTOSE in the cytosol. R06088 (EC 3.2.1.20, 3.2.1.26, 3.2.1.48), encoded by scf:Spaf_1684 or kpj:N559_3834 or bsa:Bacsa_1590 or scp:HMPREF0833_10077.
- Trehalose 6-phosphate + H2O <-> ALPHA-D-GLUCOSE + 6-O-phosphonato-alpha-D-glucopyranose in the cytosol. Alpha,Alpha-Trehalose-6-Phosphate Phosphoglucohydrolase (EC 3.2.1.122), encoded by scp:HMPREF0833_10980.
- Brachiose + H2O <-> beta-D-Glucose + ALPHA-D-GLUCOSE in the cytosol. Isomaltose 6-alpha-D-glucanohydrolase (EC 3.2.1.10), encoded by scp:HMPREF0833_11798 or cbe:Cbei_0735.
- H2O + CELB <-> 2 beta-D-Glucose in the cytosol. Cellobiose Glucohydrolase (EC 3.2.1.21), encoded by noa:BKM31_32915.
- H2O + Maltose <-> 2 ALPHA-D-GLUCOSE in the cytosol. maltose glucohydrolase (EC 3.2.1.20), encoded by bsa:Bacsa_1590.
- FRUCTOSE + ATP <-> ADP + H+ + 6-O-phosphonato-beta-D-fructofuranose in the cytosol. Hexokinase (EC 2.7.1.1, 2.7.1.4), encoded by scp:HMPREF0833_11117.
- Maltose + Protein N-pros-phosphohistidine <-> maltose-6-phosphate + Protein histidine in the cytosol. Protein-N(pai)-phosphohistidine:sugar N(pai)-phosphotransferase (EC 2.7.1.69), encoded by scp:HMPREF0833_11056.
- Sucrose + Protein N-pros-phosphohistidine <-> 6-Phosphosucrose + Protein histidine in the cytosol. R06212 (EC 2.7.1.69), encoded by scp:HMPREF0833_11118.
- 6-Phosphosucrose + H2O <-> D-glucose-6-phosphate + D-Fructose in the cytosol. Beta-Fructofuranosidase (EC 3.2.1.26), encoded by scf:Spaf_1684 or kpj:N559_3834 or scp:HMPREF0833_10077.
- Phosphate + Sucrose <-> D-Fructose + Glucose-1-phosphate in the cytosol. Sucrose:Phosphate Alpha-D-Glucosyltransferase (EC 2.4.1.7), encoded by ski:D7D50_08950.
- Amylose + Glucose-1-phosphate <-> Starch + Phosphate in the cytosol. 1,4-alpha-D-Glucan:orthophosphate alpha-D-glucosyltransferase (EC 2.4.1.1), encoded by sig:N596_06945 or scf:Spaf_2048 or scf:Spaf_2047 or pfu:PF1108 or srq:SR187_5610 or scp:HMPREF0833_10322 or scf:Spaf_2057 or let:O77CONTIG1_04657.
- ATP + Glucose-1-phosphate -> PPi + ADPglucose in the cytosol. Adenosine Diphosphate Glucose Pyrophosphorylase (EC 2.7.7.27), encoded by scf:Spaf_0737 or scf:Spaf_0736.
- Maltose <-> D-Glucose + Amylose in the cytosol. Glycoside Hydrolase Family 77 Protein, Located In Cytosol (EC 2.4.1.25), encoded by scf:Spaf_2048.
- D-Glucoside + H2O <-> ROH + D-Glucose in the cytosol. D-Glucoside glucohydrolase (EC 3.2.1.21), encoded by noa:BKM31_32915.
- UDPglucuronate <-> UDPgalacturonate in the cytosol. UDP glucuronic epimerase (EC 5.1.3.6), encoded by deo:CAY53_10930 or elim:B2M23_19410.
- Cyclomaltodextrin + H2O <-> Maltodextrin in the cytosol. Cyclomaltodextrin dextrin-hydrolase (decyclizing) (EC 3.2.1.54), encoded by sig:N596_03150.
- H2O -> beta-D-Glucose in the cytosol. 1,4-alpha-D-glucan glucohydrolase (EC 3.2.1.21, 3.2.1.3), encoded by noa:BKM31_32915.
- H2O -> beta-D-Xylose in the cytosol. D-xylose xylohydrolase (EC 3.2.1.37), encoded by hol:HORIV_58920.

Genes: bcv:Bcav_3037, pfla:Pflav_084020, ipa:Isop_1901, say:TPY_1410, sig:N596_06945, scf:Spaf_2048, scf:Spaf_2047, pfu:PF1108, srq:SR187_5610, scp:HMPREF0833_10322, scf:Spaf_2057, let:O77CONTIG1_04657, scp:HMPREF0833_11117, scf:Spaf_1684, kpj:N559_3834, scp:HMPREF0833_10077, bsa:Bacsa_1590, scp:HMPREF0833_11056, scp:HMPREF0833_10980, ski:D7D50_08950, scf:Spaf_0737, scf:Spaf_0736, scp:HMPREF0833_11798, cbe:Cbei_0735, scp:HMPREF0833_11118, deo:CAY53_10930, elim:B2M23_19410, sig:N596_03150, noa:BKM31_32915, hol:HORIV_58920

Subsystem: Starch and sucrose metabolism